# Lysine degradation - Cutibacterium acnes TypeIA2 P.acn33
KEGG pathway paz00310
Organism: Cutibacterium acnes TypeIA2 P.acn33 (Prokaryotes > Bacteria > Actinomycetota > Cutibacterium)
Projected from a reference pathway through KEGG orthologs, so not all of it need apply to this organism.
Class: Metabolism > Amino acid metabolism

## Reactions
- 5-Oxopentanoate <=> Glutarate. 5-Oxopentanoate + NAD+ + H2O <=> Glutarate + NADH + H+ (R02401, EC 1.2.1.20). Catalysed by succinate-semialdehyde dehydrogenase / glutarate-semialdehyde dehydrogenase: TIA2EST2_00375.
- Enzyme N6-(dihydrolipoyl)lysine => Enzyme N6-(lipoyl)lysine. Enzyme N6-(dihydrolipoyl)lysine + NAD+ <=> Enzyme N6-(lipoyl)lysine + NADH + H+ (R07618, EC 1.8.1.4). Catalysed by dihydrolipoyl dehydrogenase: TIA2EST2_06015.
- (2R,5S)-2,5-Diaminohexanoate <=> 2-Amino-5-oxohexanoate. (2R,5S)-2,5-Diaminohexanoate + H2O + NAD+ <=> 2-Amino-5-oxohexanoate + Ammonia + NADH + H+ (R04687, EC 1.4.1.12). Catalysed by 2,4-diaminopentanoate dehydrogenase: TIA2EST2_11080.
- (2R,5S)-2,5-Diaminohexanoate <=> 2-Amino-5-oxohexanoate. (2R,5S)-2,5-Diaminohexanoate + H2O + NADP+ <=> 2-Amino-5-oxohexanoate + Ammonia + NADPH + H+ (R04688, EC 1.4.1.12). Catalysed by 2,4-diaminopentanoate dehydrogenase: TIA2EST2_11080.
